Valine, leucine and isoleucine biosynthesis in Bacteroides ovatus
Subsystem of 28116.7 (emmamglass/PATHGENN), a genome-scale metabolic model of Bacteroides ovatus. It holds 17 reactions and 10 genes.
The model file names no subsystems; reactions are grouped by the subsystem or pathway that their identifiers have in BiGG, VMH, KEGG or MetaCyc, so a group may be only a fragment of its pathway.
Gene identifiers with a prefix, such as boa:Bovatus_02122, appear to be sequence matches in KEGG and can belong to other species.

- 2 Pyruvate + H+ => CO2 + (2S)-2-hydroxy-2-methyl-3-oxobutanoate in the cytosol. (S)-2-acetolactate pyruvate-lyase (carboxylating) (EC 2.2.1.6, 4.1.3.18), encoded by boa:Bovatus_02122 or bxy:BXY_12260.
- NADPH + H+ + (2S)-2-hydroxy-2-methyl-3-oxobutanoate <=> (2R)-2,3-dihydroxy-3-methylbutanoate + NADP in the cytosol. (R)-2,3-Dihydroxy-3-methylbutanoate:NADP+ oxidoreductase (isomerizing) (EC 1.1.1.86), encoded by bxy:BXY_12280.
- (2R)-2,3-dihydroxy-3-methylbutanoate => H2O + 3-Methyl-2-oxobutanoate in the cytosol. (R)-2,3-Dihydroxy-3-methylbutanoate hydro-lyase (EC 4.2.1.9), encoded by boa:Bovatus_02123.
- 3-Methyl-2-oxobutanoate + H2O + Acetyl-CoA => 2-Isopropylmalate + CoA + H+ in the cytosol. 2-Isopropylmalate Synthase (EC 2.3.3.13, 4.1.3.12), encoded by boa:Bovatus_01917 or cbe:Cbei_2175.
- 2-Isopropylmalate <=> H2O + 2-Isopropylmaleate in the cytosol. Isopropylmalate Isomerase (EC 4.2.1.33), encoded by boa:Bovatus_01915 or boa:Bovatus_01916.
- 3-Isopropylmalate <=> 2-Isopropylmaleate + H2O in the cytosol. Isopropylmalate Isomerase (EC 4.2.1.33), encoded by boa:Bovatus_01915 or boa:Bovatus_01916.
- (2S)-2-hydroxy-2-methyl-3-oxobutanoate <=> 2-Oxo-3-hydroxyisovalerate in the cytosol. (S)-2-Acetolactate methylmutase (EC 1.1.1.86, 5.4.99.3), encoded by bxy:BXY_12280.
- NADP + 2,3-Dihydroxy-isovalerate <=> NADPH + H+ + 2-Oxo-3-hydroxyisovalerate in the cytosol. (R)-2,3-Dihydroxy-3-methylbutanoate:NADP+ oxidoreductase (EC 1.1.1.86), encoded by bxy:BXY_12280.
- 3-Isopropylmalate + NAD <=> 2-isopropyl-3-oxosuccinate + NADH + H+ in the cytosol. (2R,3S)-3-isopropylmalate:NAD+ oxidoreductase (EC 1.1.1.85), encoded by boa:Bovatus_01913.
- 2,3-Dihydroxy-3-methylvalerate + NADP <=> NADPH + H+ + (R)-3-Hydroxy-3-methyl-2-oxopentanoate in the cytosol. (R)-2,3-Dihydroxy-3-methylpentanoate:NADP+ oxidoreductase (EC 1.1.1.86), encoded by bxy:BXY_12280.
- 2-Aceto-2-hydroxybutanoate <=> (R)-3-Hydroxy-3-methyl-2-oxopentanoate in the cytosol. (S)-2-Aceto-2-hydroxybutanoate:NADP+ oxidoreductase (isomerizing) (EC 1.1.1.86, 5.4.99.3), encoded by bxy:BXY_12280.
- 2,3-Dihydroxy-3-methylvalerate => H2O + 3MOP in the cytosol. Dihydroxy-Acid Dehydratase (EC 4.2.1.9), encoded by boa:Bovatus_02123.
- H2O + Pyruvate + Acetyl-CoA => CoA + H+ + D-Citramalate in the cytosol. (R)-citramalate synthase (EC 2.3.1.182), encoded by boa:Bovatus_01914.
- D-Citramalate <=> H2O + Citraconate in the cytosol. (R)-2-Methylmalate Hydro-Lyase (EC 4.2.1.35), encoded by boa:Bovatus_01915 or boa:Bovatus_01916.
- Citraconate + H2O <=> D-erythro-3-Methylmalate in the cytosol. 2-methylmaleate hydratase, encoded by boa:Bovatus_01915 or boa:Bovatus_01916.
- D-erythro-3-Methylmalate + NAD => NADH + CO2 + 2-Oxobutyrate in the cytosol. (2R,3S)-3-methylmalate:NAD+ oxidoreductase (EC 1.1.1.85), encoded by boa:Bovatus_01913.
- Pyruvate + H+ + 2-Oxobutyrate <=> CO2 + 2-Aceto-2-hydroxybutanoate in the cytosol. Acetolactate Synthase (EC 2.2.1.6), encoded by boa:Bovatus_02122 or bxy:BXY_12260.